Cysteine and methionine metabolism - Prochlorococcus marinus MIT 9515
KEGG pathway pmc00270
Organism: Prochlorococcus marinus MIT 9515 (Prokaryotes > Bacteria > Cyanobacteriota > Prochlorococcus)
Derived from the reference map by orthology, which does not show that the pathway is active here.
Class: Metabolism > Amino acid metabolism

[Cysteine biosynthesis, serine => cysteine (module M00021, complete in this genome)]
(1) L-Serine <=> O-Acetyl-L-serine. L-Serine + Acetyl-CoA <=> O-Acetyl-L-serine + CoA (R00586, EC 2.3.1.30). Catalysed by serine O-acetyltransferase: cysE (P9515_18271).
(2) O-Acetyl-L-serine + Hydrogen sulfide => L-Cysteine. O-Acetyl-L-serine + Hydrogen sulfide <=> L-Cysteine + Acetate (R00897, EC 2.5.1.47). Catalysed by cysteine synthase: P9515_01371, P9515_04681.

[Methionine biosynthesis, aspartate => homoserine => methionine (module M00017, partly present)]
(1) L-Aspartate => 4-Phospho-L-aspartate. ATP + L-Aspartate <=> ADP + 4-Phospho-L-aspartate (R00480, EC 2.7.2.4). Catalysed by aspartate kinase: lysC (P9515_18381).
(2) 4-Phospho-L-aspartate => L-Aspartate 4-semialdehyde. L-Aspartate 4-semialdehyde + Orthophosphate + NADP+ <=> 4-Phospho-L-aspartate + NADPH + H+ (R02291, EC 1.2.1.11). Catalysed by aspartate-semialdehyde dehydrogenase: asd (P9515_18441).
(3) L-Aspartate 4-semialdehyde <=> L-Homoserine. L-Homoserine + NAD+ <=> L-Aspartate 4-semialdehyde + NADH + H+ (R01773, EC 1.1.1.3). Catalysed by homoserine dehydrogenase: thrA (P9515_11421). Alternatively: L-Homoserine + NADP+ <=> L-Aspartate 4-semialdehyde + NADPH + H+ (R01775, EC 1.1.1.3). Catalysed by homoserine dehydrogenase: thrA.
(4) L-Homoserine <=> O-Succinyl-L-homoserine. Succinyl-CoA + L-Homoserine <=> CoA + O-Succinyl-L-homoserine (R01777, EC 2.3.1.46). Catalysed by homoserine O-succinyltransferase/O-acetyltransferase: metA (P9515_07091).
(5) O-Succinyl-L-homoserine => L-Cystathionine. O-Succinyl-L-homoserine + L-Cysteine <=> L-Cystathionine + Succinate (R03260, EC 2.5.1.48). Catalysed by cystathionine gamma-synthase: P9515_04691.
(6) From the product of step 3: L-Homoserine => O-Phospho-L-homoserine. ATP + L-Homoserine <=> ADP + O-Phospho-L-homoserine (R01771, EC 2.7.1.39). Catalysed by homoserine kinase: thrB (P9515_06601).
(7) O-Phospho-L-homoserine => L-Cystathionine. Reaction R13363. No gene is listed for this step.
(8) L-Cystathionine => L-Homocysteine. Reaction R01286. No gene is listed for this step.
(9) L-Homocysteine => L-Methionine. 5-Methyltetrahydrofolate + L-Homocysteine <=> Tetrahydrofolate + L-Methionine (R00946, EC 2.1.1.13). Catalysed by 5-methyltetrahydrofolate--homocysteine methyltransferase: metH (P9515_09591).

[Methionine degradation (module M00035, partly present)]
(1) L-Methionine => S-Adenosyl-L-methionine. Orthophosphate + Diphosphate + S-Adenosyl-L-methionine <=> ATP + L-Methionine + H2O (R00177, EC 2.5.1.6). Catalysed by S-adenosylmethionine synthetase: metK (P9515_03441).
(2) S-Adenosyl-L-methionine => S-Adenosyl-L-homocysteine. S-Adenosyl-L-methionine + DNA cytosine <=> S-Adenosyl-L-homocysteine + 5-Methylcytosine in DNA (R04858, EC 2.1.1.37). Catalysed by DNA (cytosine-5)-methyltransferase 1: dcm (P9515_04441).
(3) S-Adenosyl-L-homocysteine => L-Homocysteine. S-Adenosyl-L-homocysteine + H2O <=> Adenosine + L-Homocysteine (R00192, EC 3.13.2.1). Catalysed by adenosylhomocysteinase: sam1 (P9515_18141).
(4) L-Serine + L-Homocysteine => L-Cystathionine. Reaction R01290. No gene is listed for this step.

[Further reactions]
S-Adenosyl-L-methionine => S-Adenosylmethioninamine. S-Adenosyl-L-methionine + H+ <=> S-Adenosylmethioninamine + CO2 (R00178, EC 4.1.1.50). Catalysed by S-adenosylmethionine decarboxylase: speD (P9515_17591).
S-Adenosylmethioninamine => 5'-Methylthioadenosine. S-Adenosylmethioninamine + Putrescine <=> 5'-Methylthioadenosine + Spermidine (R01920, EC 2.5.1.16). Catalysed by spermidine synthase: speE (P9515_18761).
5'-Methylthioadenosine => S-Methyl-5-thio-D-ribose 1-phosphate. 5'-Methylthioadenosine + Orthophosphate <=> Adenine + S-Methyl-5-thio-D-ribose 1-phosphate (R01402, EC 2.4.2.28). Catalysed by 5'-methylthioadenosine phosphorylase: P9515_03341; purine-nucleoside/S-methyl-5'-thioadenosine phosphorylase / adenosine deaminase: P9515_05921.
Methanethiol => L-Methionine. O-Acetyl-L-homoserine + Methanethiol <=> L-Methionine + Acetate (R00651, EC 2.5.1.49). Catalysed by O-acetylhomoserine (thiol)-lyase: met17 (P9515_07081).
L-Homoserine => O-Acetyl-L-homoserine. Acetyl-CoA + L-Homoserine <=> CoA + O-Acetyl-L-homoserine (R01776, EC 2.3.1.31). Catalysed by homoserine O-succinyltransferase/O-acetyltransferase: metA.
O-Acetyl-L-homoserine => L-Homocysteine. O-Acetyl-L-homoserine + Hydrogen sulfide <=> L-Homocysteine + Acetate (R01287, EC 2.5.1.49). Catalysed by O-acetylhomoserine (thiol)-lyase: met17.
O-Acetyl-L-homoserine => L-Homocysteine. O-Acetyl-L-homoserine + Thiosulfate + Thioredoxin + H+ <=> L-Homocysteine + Sulfite + Thioredoxin disulfide + Acetate (R02026). Catalysed by cystathionine gamma-synthase: P9515_04691; O-acetylhomoserine (thiol)-lyase: met17.
O-Acetyl-L-homoserine => L-Cystathionine. O-Acetyl-L-homoserine + L-Cysteine <=> L-Cystathionine + Acetate (R03217, EC 2.5.1.48). Catalysed by cystathionine gamma-synthase: P9515_04691.
O-Succinyl-L-homoserine => 2-Oxobutanoate. O-Succinyl-L-homoserine + H2O <=> 2-Oxobutanoate + Succinate + Ammonia (R00999, EC 2.5.1.48). Catalysed by cystathionine gamma-synthase: P9515_04691.
2-Oxobutanoate <=> (S)-2-Aminobutanoate. (S)-2-Aminobutanoate + 2-Oxoglutarate <=> 2-Oxobutanoate + L-Glutamate (R10991, EC 2.6.1.42). Catalysed by branched-chain amino acid aminotransferase: ilvE (P9515_09601).
O-Succinyl-L-homoserine => L-Homocysteine. O-Succinyl-L-homoserine + Hydrogen sulfide <=> L-Homocysteine + Succinate (R01288, EC 2.5.1.48). Catalysed by cystathionine gamma-synthase: P9515_04691.
3-Sulfino-L-alanine => 3-Sulfinylpyruvate. 3-Sulfino-L-alanine + 2-Oxoglutarate <=> 3-Sulfinylpyruvate + L-Glutamate (R02619, EC 2.6.1.1). Catalysed by aspartate aminotransferase: aspC (P9515_07471).
L-Cysteine <=> Mercaptopyruvate. L-Cysteine + 2-Oxoglutarate <=> Mercaptopyruvate + Glutamate (R00896, EC 2.6.1.1). Catalysed by aspartate aminotransferase: aspC.
L-Cysteate <=> 3-Sulfopyruvate. L-Cysteate + 2-Oxoglutarate <=> 3-Sulfopyruvate + L-Glutamate (R02433, EC 2.6.1.1). Catalysed by aspartate aminotransferase: aspC.
3-Phosphonooxypyruvate <=> 3-Phospho-D-glycerate. 3-Phospho-D-glycerate + NAD+ <=> 3-Phosphonooxypyruvate + NADH + H+ (R01513, EC 1.1.1.95). Catalysed by D-3-phosphoglycerate dehydrogenase / 2-oxoglutarate reductase: serA (P9515_15151).
O-Phospho-L-serine => L-Cysteine. O-Phospho-L-serine + Hydrogen sulfide <=> L-Cysteine + Orthophosphate (R07274, EC 2.5.1.47). Catalysed by cysteine synthase: P9515_01371, P9515_04681.

[Modules complete in this genome]
Cysteine biosynthesis, serine => cysteine (M00021)
